One subsystem of SRR9206191.asm1 (Gibbons-Lab/2021_microbiome_course_data), a genome-scale metabolic model of an organism or community that the file does not name: 125 reactions and 62 genes.
The model file names no subsystems; reactions are grouped by the subsystem or pathway that their identifiers have in BiGG, VMH, KEGG or MetaCyc, so a group may be only a fragment of its pathway.

1. 2',3'-cyclic-nucleotide phosphodiesterase (UMP) (periplasm), EC 3.1.4.16
   2',3'-Cyclic UMP + H2O => 3 UMP + H+  (periplasm)
   Genes: k141_106_13

2. 3'-nucleotidase (UMP) (periplasm), EC 3.1.3.6
   3 UMP + H2O => Phosphate + Uridine  (periplasm)
   Genes: k141_106_13

3. 2',3'-cyclic-nucleotide phosphodiesterase (CMP) (periplasm), EC 3.1.4.16
   2',3'-Cyclic CMP + H2O => 3 CMP + H+  (periplasm)
   Genes: k141_106_13

4. 3'-nucleotidase (CMP) (periplasm), EC 3.1.3.6
   3 CMP + H2O => Cytidine + Phosphate  (periplasm)
   Genes: k141_106_13

5. 2',3'-cyclic-nucleotide phosphodiesterase (AMP) (periplasm), EC 3.1.4.16
   2',3'-Cyclic AMP + H2O => 3 AMP + H+  (periplasm)
   Genes: k141_106_13

6. 3'-nucleotidase (AMP) (periplasm), EC 3.1.3.6
   3 AMP + H2O => Adenosine + Phosphate  (periplasm)
   Genes: k141_106_13

7. 2',3'-cyclic-nucleotide phosphodiesterase (GMP) (periplasm), EC 3.1.4.16
   2',3'-Cyclic GMP + H2O => Guanosine 3 phosphate + H+  (periplasm)
   Genes: k141_106_13

8. 3'-nucleotidase (GMP) (periplasm), EC 3.1.3.6
   Guanosine 3 phosphate + H2O => Guanosine + Phosphate  (periplasm)
   Genes: k141_106_13

9. Adenylate kinase, EC 2.7.4.3
   AMP + ATP <=> 2 ADP  (cytosol)
   Genes: k141_71_64

10. Adentylate kinase (GTP), EC 2.7.4.10, 2.7.4.4
   AMP + GTP <=> ADP + GDP  (cytosol)
   Genes: k141_71_64

11. Adenylate cyclase, EC 4.6.1.1
   ATP => CAMP + Diphosphate  (cytosol)

12. 3',5'-cyclic-nucleotide phosphodiesterase, EC 3.1.4.17, 3.1.4.53
   CAMP + H2O => AMP + H+  (cytosol)
   Genes: k141_111_131

13. AMP nucleosidase, EC 3.2.2.4
   AMP + H2O => Adenine + Alpha-D-Ribose 5-phosphate  (cytosol)
   Genes: k141_35_128

14. Adenine phosphoribosyltransferase, EC 2.4.2.7, 2.4.2.8
   Adenine + 5-Phospho-alpha-D-ribose 1-diphosphate => AMP + Diphosphate  (cytosol)
   Genes: k141_104_21 or k141_110_162 or k141_34_29 or k141_71_65

15. Purine-nucleoside phosphorylase (Adenosine), EC 2.4.2.1
   Adenosine + Phosphate <=> Adenine + Alpha-D-Ribose 1-phosphate  (cytosol)
   Genes: k141_79_10 or k141_91_170

16. Purine-nucleoside phosphorylase (Deoxyadenosine), EC 2.4.2.1
   Deoxyadenosine + Phosphate <=> 2-Deoxy-D-ribose 1-phosphate + Adenine  (cytosol)
   Genes: k141_79_10 or k141_91_170

17. Deoxyuridine phosphorylase, EC 2.4.2.1, 2.4.2.2, 2.4.2.3, 2.4.2.4
   Deoxyuridine + Phosphate <=> 2-Deoxy-D-ribose 1-phosphate + Uracil  (cytosol)
   Genes: k141_79_10 or k141_91_170

18. Purine-nucleoside phosphorylase (Deoxyguanosine), EC 2.4.2.1, 2.4.2.4
   Deoxyguanosine + Phosphate <=> 2-Deoxy-D-ribose 1-phosphate + Guanine  (cytosol)
   Genes: k141_79_10 or k141_91_170

19. Purine-nucleoside phosphorylase (Deoxyinosine), EC 2.4.2.1, 2.4.2.4
   Deoxyinosine + Phosphate <=> 2-Deoxy-D-ribose 1-phosphate + Hypoxanthine  (cytosol)
   Genes: k141_79_10 or k141_91_170

20. Thymidine phosphorylase, EC 2.4.2.2, 2.4.2.4
   Phosphate + Thymidine <=> 2-Deoxy-D-ribose 1-phosphate + Thymine  (cytosol)
   Genes: k141_79_10

21. Hypoxanthine phosphoribosyltransferase (Hypoxanthine), EC 2.4.2.8
   Hypoxanthine + 5-Phospho-alpha-D-ribose 1-diphosphate => IMP + Diphosphate  (cytosol)
   Genes: k141_71_65

22. 5'-nucleotidase (IMP), EC 3.1.3.5, 3.1.3.99
   H2O + IMP => Inosine + Phosphate  (cytosol)
   Genes: k141_87_31

23. Purine-nucleoside phosphorylase (Inosine), EC 2.4.2.1, 2.4.2.15
   Inosine + Phosphate <=> Hypoxanthine + Alpha-D-Ribose 1-phosphate  (cytosol)
   Genes: k141_79_10 or k141_91_170

24. Purine-nucleoside phosphorylase (Guanosine), EC 2.4.2.1, 2.4.2.15
   Guanosine + Phosphate <=> Guanine + Alpha-D-Ribose 1-phosphate  (cytosol)
   Genes: k141_79_10 or k141_91_170

25. Guanine deaminase, EC 3.5.4.3
   Guanine + H2O + H+ => Ammonium + Xanthine  (cytosol)
   Genes: k141_23_38

26. Purine-nucleoside phosphorylase (Xanthosine), EC 2.4.2.-, 2.4.2.1
   Phosphate + Xanthosine <=> Alpha-D-Ribose 1-phosphate + Xanthine  (cytosol)
   Genes: k141_79_10

27. Xanthine phosphoribosyltransferase, EC 2.4.2.22, 2.4.2.8
   5-Phospho-alpha-D-ribose 1-diphosphate + Xanthine => Diphosphate + Xanthosine 5'-phosphate  (cytosol)
   Genes: k141_34_29 or k141_71_65

28. 5'-nucleotidase (XMP), EC 3.1.3.5
   H2O + Xanthosine 5'-phosphate => Phosphate + Xanthosine  (cytosol)
   Genes: k141_106_13 or k141_33_39 or k141_87_31

29. Guanine phosphoribosyltransferase, EC 2.4.2.22, 2.4.2.7, 2.4.2.8
   Guanine + 5-Phospho-alpha-D-ribose 1-diphosphate => GMP + Diphosphate  (cytosol)
   Genes: k141_104_21 or k141_110_162 or k141_71_65

30. Guanylate kinase (GMP:ATP), EC 2.7.4.8
   ATP + GMP <=> ADP + GDP  (cytosol)
   Genes: k141_32_175

31. 5'-nucleotidase (GMP), EC 3.1.3.5
   GMP + H2O => Guanosine + Phosphate  (cytosol)
   Genes: k141_106_13 or k141_33_39 or k141_87_31

32. Dihydrouracil dehydrogenase (NAD), EC 1.3.1.1
   5,6-dihydrouracil + NAD+ <=> H+ + NADH + Uracil  (cytosol)
   Genes: k141_71_140

33. Uracil phosphoribosyltransferase, EC 2.4.2.9
   5-Phospho-alpha-D-ribose 1-diphosphate + Uracil => Diphosphate + UMP  (cytosol)
   Genes: k141_92_37

34. 5'-nucleotidase (UMP), EC 3.1.3.5
   H2O + UMP => Phosphate + Uridine  (cytosol)
   Genes: k141_33_39 or k141_87_31

35. Uridine kinase  ATPUridine, EC 2.7.1.213, 2.7.1.48
   ATP + Uridine => ADP + H+ + UMP  (cytosol)
   Genes: k141_19_12 or k141_93_80

36. UMP kinase, EC 2.7.4.14, 2.7.4.22, 2.7.4.4
   ATP + UMP <=> ADP + UDP  (cytosol)
   Genes: k141_32_74 or k141_71_142 or k141_90_19 or (k141_32_74 and k141_90_19)

37. Uridine kinase (GTP:Uridine), EC 2.7.1.48
   GTP + Uridine => GDP + H+ + UMP  (cytosol)
   Genes: k141_19_12 or k141_93_80

38. Ap4A synthetase, EC 2.7.7
   2 ATP + H+ => P1,P4-Bis(5'-adenosyl) tetraphosphate + Diphosphate  (cytosol)
   Genes: k141_32_14 or k141_51_47

39. Ap4A hydrolase, EC 3.6.1.41
   P1,P4-Bis(5'-adenosyl) tetraphosphate + H2O => 2 ADP + 2 H+  (cytosol)

40. ATP amine hydrolysis (spontaneous), EC 3.5.4.17, 3.5.4.18
   ATP + H2O + H+ => ITP + Ammonium  (cytosol)
   Genes: none (spontaneous)

41. Adentylate kinase (ITP)
   AMP + ITP <=> ADP + IDP  (cytosol)
   Genes: k141_71_64

42. Nucleoside-triphosphatase (ITP), EC 3.6.1.5
   H2O + ITP => H+ + IDP + Phosphate  (cytosol)
   Genes: k141_90_11

43. Nucleoside triphosphate pyrophosphorylase (itp), EC 3.6.1.-, 3.6.1.8, 3.6.1.9
   H2O + ITP => H+ + IMP + Diphosphate  (cytosol)
   Genes: k141_71_101 or k141_75_40

44. Cytosine deaminase, EC 3.5.4.1
   Cytosine + H2O + H+ => Ammonium + Uracil  (cytosol)
   Genes: k141_90_27

45. Cytidylate kinase (CMP), EC 2.7.4.14, 2.7.4.25
   ATP + CMP <=> ADP + CDP  (cytosol)
   Genes: k141_32_74 or k141_71_142

46. Nucleoside-diphosphate kinase (ATP:CDP), EC 2.7.4.6
   ATP + CDP <=> ADP + CTP  (cytosol)
   Genes: k141_33_241 or k141_71_64

47. Nucleoside-triphosphatase (CTP), EC 3.6.1.15, 3.6.1.5
   CTP + H2O => CDP + H+ + Phosphate  (cytosol)
   Genes: k141_90_11

48. Pyruvate kinase(4), EC 2.7.1.40
   CDP + H+ + Phosphoenolpyruvate => CTP + Pyruvate  (cytosol)
   Genes: k141_99_15

49. Nucleoside triphosphate pyrophosphorylase (ctp), EC 3.6.1.65, 3.6.1.8, 3.6.1.9
   CTP + H2O => CMP + H+ + Diphosphate  (cytosol)
   Genes: k141_33_194 or k141_71_101

50. Ribonucleoside triphosphate reductase  CTP, EC 1.17.4.2
   CTP + Reduced thioredoxin => DCTP + H2O + Oxidized thioredoxin  (cytosol)
   Genes: k141_32_262 or k141_90_32

51. DCTP deaminase, EC 3.5.4.13
   DCTP + H2O + H+ => DUTP + Ammonium  (cytosol)
   Genes: k141_111_77

52. DUTP diphosphatase, EC 3.6.1.-, 3.6.1.23, 3.6.1.9
   DUTP + H2O => DUMP + H+ + Diphosphate  (cytosol)
   Genes: k141_35_342 or k141_58_10 or k141_71_101

53. 5'-nucleotidase (dUMP), EC 3.1.3.5, 3.1.3.89
   DUMP + H2O => Deoxyuridine + Phosphate  (cytosol)
   Genes: k141_33_39

54. Deoxyuridine kinase (ATP:Deoxyuridine), EC 2.7.1.145, 2.7.1.21
   ATP + Deoxyuridine => ADP + DUMP + H+  (cytosol)
   Genes: k141_22_86

55. Thymidylate synthase, EC 2.1.1.45
   DUMP + 5,10-Methylenetetrahydrofolate => 7,8-Dihydrofolate + DTMP  (cytosol)
   Genes: k141_32_87

56. DTMP kinase, EC 2.7.4.12, 2.7.4.13, 2.7.4.9
   ATP + DTMP <=> ADP + DTDP  (cytosol)

57. Nucleoside-diphosphate kinase (ATP:dTDP), EC 2.7.4.6
   ATP + DTDP <=> ADP + DTTP  (cytosol)
   Genes: k141_33_241 or k141_71_64

58. Nucleoside triphosphate pyrophosphorylase (dttp), EC 3.6.1.19, 3.6.1.9
   DTTP + H2O => DTMP + H+ + Diphosphate  (cytosol)
   Genes: k141_71_101 or k141_85_42

59. 5'-nucleotidase (dTMP), EC 3.1.3.35, 3.1.3.5, 3.1.3.89
   DTMP + H2O => Phosphate + Thymidine  (cytosol)
   Genes: k141_33_39 or k141_87_31

60. Thymidine kinase (ATP:thymidine), EC 2.7.1.145, 2.7.1.21
   ATP + Thymidine => ADP + DTMP + H+  (cytosol)
   Genes: k141_22_86

61. Uridylate kinase (dUMP), EC 2.7.4.13, 2.7.4.4, 2.7.4.9
   ATP + DUMP <=> ADP + DUDP  (cytosol)
   Genes: k141_32_74 or k141_90_19

62. Nucleoside-diphosphate kinase (ATP:dUDP), EC 2.7.4.6
   ATP + DUDP <=> ADP + DUTP  (cytosol)
   Genes: k141_33_241 or k141_71_64

63. Nucleoside-diphosphate kinase (ATP:dCDP), EC 2.7.4.6
   ATP + DCDP <=> ADP + DCTP  (cytosol)
   Genes: k141_33_241 or k141_71_64

64. Nucleoside triphosphate pyrophosphorylase (dctp), EC 3.6.1.12, 3.6.1.65, 3.6.1.9
   DCTP + H2O => DCMP + H+ + Diphosphate  (cytosol)
   Genes: k141_33_194 or k141_71_101

65. Cytidylate kinase (dCMP), EC 2.7.4.13, 2.7.4.14, 2.7.4.25
   ATP + DCMP <=> ADP + DCDP  (cytosol)
   Genes: k141_32_74

66. 5'-nucleotidase (dCMP), EC 3.1.3.5, 3.1.3.89
   DCMP + H2O => Deoxycytidine + Phosphate  (cytosol)
   Genes: k141_33_39 or k141_87_31

67. Deoxycytidine deaminase, EC 3.5.4.5
   Deoxycytidine + H2O + H+ => Deoxyuridine + Ammonium  (cytosol)
   Genes: k141_111_77

68. Ribonucleoside-triphosphate reductase (CTP) (flavodoxin)
   CTP + Flavodoxin (reduced) - obsolete => DCTP + Flavodoxin (oxidized) - obsolete + H2O  (cytosol)
   Genes: (k141_23_31 and k141_32_262) or (k141_32_262 and k141_76_20) or (k141_23_31 and k141_32_261 and k141_32_262) or (k141_32_261 and k141_32_262 and k141_76_20)

69. Ribonucleoside-diphosphate reductase (CDP), EC 1.17.4.1
   CDP + Reduced thioredoxin => DCDP + H2O + Oxidized thioredoxin  (cytosol)
   Genes: k141_101_8 or k141_8_7 or k141_90_32 or k141_93_45

70. Diguanylate cyclase
   2 GTP => Cyclic diguanosine monophosphate + 2 Diphosphate  (cytosol)
   Genes: k141_38_125 or k141_49_2 or k141_52_6 or k141_76_13 or k141_80_23

71. GTP diphosphohydrolase, EC 3.6.1.5
   GTP + 2 H2O => GMP + 2 H+ + 2 Phosphate  (cytosol)
   Genes: k141_87_26

72. GTP amine hydrolysis (spontaneous)
   GTP + H2O + H+ => Ammonium + XTP  (cytosol)
   Genes: none (spontaneous)

73. Nucleoside triphosphate pyrophosphorylase (xtp), EC 3.6.1.-, 3.6.1.66
   H2O + XTP => H+ + Diphosphate + Xanthosine 5'-phosphate  (cytosol)
   Genes: k141_71_101 or k141_75_40

74. Guanylate cyclase, EC 4.6.1.1, 4.6.1.2
   GTP => 3',5'-Cyclic GMP + Diphosphate  (cytosol)
   Genes: k141_76_13 or k141_92_60

75. 3',5'-cyclic-nucleotide phosphodiesterase, EC 3.1.4.17, 3.1.4.35
   3',5'-Cyclic GMP + H2O => GMP + H+  (cytosol)
   Genes: k141_111_131

76. Linear diguanylate phosphodiesterase
   5-Phosphoguanylyl(3->5)guanosine + H2O => 2 GMP + H+  (cytosol)

77. Nucleoside-diphosphate kinase (ATP:GDP), EC 2.7.4.6
   ATP + GDP <=> ADP + GTP  (cytosol)
   Genes: k141_33_241 or k141_71_64

78. Nucleoside-diphosphate kinase (ATP:UDP), EC 2.7.4.6
   ATP + UDP <=> ADP + UTP  (cytosol)
   Genes: k141_33_241 or k141_71_64

79. Nucleoside triphosphate pyrophosphorylase (utp), EC 3.6.1.8, 3.6.1.9
   H2O + UTP => H+ + Diphosphate + UMP  (cytosol)
   Genes: k141_71_101 or k141_85_42

80. Ribonucleoside triphosphate reductase  UTP, EC 1.17.4.2
   Reduced thioredoxin + UTP => DUTP + H2O + Oxidized thioredoxin  (cytosol)
   Genes: k141_32_262 or k141_90_32

81. Ribonucleoside-triphosphate reductase (UTP) (flavodoxin)
   Flavodoxin (reduced) - obsolete + UTP => DUTP + Flavodoxin (oxidized) - obsolete + H2O  (cytosol)
   Genes: (k141_23_31 and k141_32_262) or (k141_32_262 and k141_76_20) or (k141_23_31 and k141_32_261 and k141_32_262) or (k141_32_261 and k141_32_262 and k141_76_20)

82. Nicotinate-nucleotide adenylyltransferase, EC 2.7.7.1, 2.7.7.18
   ATP + H+ + Nicotinate D-ribonucleotide <=> Deamino-NAD+ + Diphosphate  (cytosol)
   Genes: k141_32_173

83. 5'-nucleotidase (XMP), EC 3.1.3.5
   H2O + Xanthosine 5'-phosphate => Phosphate + Xanthosine  (periplasm)
   Genes: k141_106_13

84. 5'-nucleotidase (IMP), EC 3.1.3.5, 3.1.3.99
   H2O + IMP => Inosine + Phosphate  (periplasm)
   Genes: k141_106_13

85. 5'-nucleotidase (dIMP) (periplasm)
   DIMP C10H12N4O7P + H2O => Deoxyinosine + Phosphate  (periplasm)
   Genes: k141_106_13

86. 5'-nucleotidase (dUMP), EC 3.1.3.5, 3.1.3.89
   DUMP + H2O => Deoxyuridine + Phosphate  (periplasm)
   Genes: k141_106_13

87. 5'-nucleotidase (UMP), EC 3.1.3.5
   H2O + UMP => Phosphate + Uridine  (periplasm)
   Genes: k141_106_13

88. 5'-nucleotidase (dCMP), EC 3.1.3.5, 3.1.3.89
   DCMP + H2O => Deoxycytidine + Phosphate  (periplasm)
   Genes: k141_106_13

89. 5'-nucleotidase (CMP), EC 3.1.3.5, 3.1.3.91
   CMP + H2O => Cytidine + Phosphate  (cytosol)
   Genes: k141_33_39 or k141_87_31

90. Cytidine deaminase, EC 3.5.4.5
   Cytidine + H2O + H+ => Ammonium + Uridine  (cytosol)
   Genes: k141_27_28

91. ATP:cytidine 5'-phosphotransferase, EC 2.7.1.213, 2.7.1.48
   ATP + Cytidine => ADP + CMP + H+  (cytosol)
   Genes: k141_19_12 or k141_93_80

92. Cytidine kinase (GTP), EC 2.7.1.213, 2.7.1.48
   Cytidine + GTP => CMP + GDP + H+  (cytosol)
   Genes: k141_19_12 or k141_93_80

93. 5'-nucleotidase (dTMP), EC 3.1.3.35, 3.1.3.5, 3.1.3.89
   DTMP + H2O => Phosphate + Thymidine  (periplasm)
   Genes: k141_106_13

94. 5'-nucleotidase (dAMP), EC 3.1.3.5, 3.1.3.89
   DAMP + H2O => Deoxyadenosine + Phosphate  (periplasm)
   Genes: k141_106_13

95. 5'-nucleotidase (AMP), EC 3.1.3.5
   AMP + H2O => Adenosine + Phosphate  (cytosol)
   Genes: k141_106_13 or k141_33_39 or k141_87_31

96. Adenosine deaminase, EC 3.5.4.4
   Adenosine + H2O + H+ => Inosine + Ammonium  (cytosol)
   Genes: k141_90_27

97. Adenosine kinase, EC 2.7.1.20, 2.7.1.74
   Adenosine + ATP => ADP + AMP + H+  (cytosol)
   Genes: k141_71_64 or k141_92_29

98. 5'-nucleotidase (dGMP), EC 3.1.3.5, 3.1.3.89
   DGMP + H2O => Deoxyguanosine + Phosphate  (periplasm)
   Genes: k141_106_13

99. Nucleoside-triphosphatase (GTP), EC 3.6.1.15, 3.6.1.5, 3.6.5.1, 3.6.5.2, 3.6.5.3, 3.6.5.4, 3.6.5.5, 3.6.5.6
   GTP + H2O => GDP + H+ + Phosphate  (cytosol)
   Genes: k141_110_14 or k141_44_38 or k141_87_49 or k141_90_11 or k141_90_3 or (k141_44_26 and k141_44_38 and k141_75_40 and k141_90_91)

100. Nucleoside triphosphate pyrophosphorylase (gtp), EC 3.6.1.-, 3.6.1.8, 3.6.1.9
   GTP + H2O => GMP + H+ + Diphosphate  (cytosol)
   Genes: k141_71_101 or k141_92_13

101. Nucleoside triphosphate pyrophosphorylase (atp), EC 3.6.1.8, 3.6.1.9
   ATP + H2O => AMP + H+ + Diphosphate  (cytosol)
   Genes: k141_71_101

102. Nucleoside triphosphate tripolyhydrolase
   GTP + H2O => Guanosine + Inorganic triphosphate  (cytosol)
   Genes: k141_58_11

103. Pyruvate kinase(2), EC 2.7.1.40
   H+ + Phosphoenolpyruvate + UDP => Pyruvate + UTP  (cytosol)
   Genes: k141_99_15

104. Pyruvate kinase(3), EC 2.7.1.40
   GDP + H+ + Phosphoenolpyruvate => GTP + Pyruvate  (cytosol)
   Genes: k141_99_15

105. Ribonucleoside-diphosphate reductase (ADP), EC 1.17.4.1
   ADP + Reduced thioredoxin => DADP + H2O + Oxidized thioredoxin  (cytosol)
   Genes: k141_101_8 or k141_8_7 or k141_90_32 or k141_93_45

106. Deoxyadenylate kinase, EC 2.7.4.11, 2.7.4.13, 2.7.4.3
   ATP + DAMP <=> ADP + DADP  (cytosol)
   Genes: k141_71_64

107. Nucleoside-diphosphate kinase (ATP:dADP), EC 2.7.4.6
   ATP + DADP <=> ADP + DATP  (cytosol)
   Genes: k141_33_241 or k141_71_64

108. DATP amine hydrolysis (spontaneous)
   DATP + H2O + H+ => DITP(4-) + Ammonium  (cytosol)
   Genes: none (spontaneous)

109. Nucleoside-triphosphatase (dITP)
   DITP(4-) + H2O => DIDP; 2'-deoxyinosine-5'-diphosphate(3-) + H+ + Phosphate  (cytosol)
   Genes: k141_75_40

110. Nucleoside triphosphate pyrophosphorylase (ditp), EC 3.6.1.-, 3.6.1.66
   DITP(4-) + H2O => DIMP C10H12N4O7P + H+ + Diphosphate  (cytosol)
   Genes: k141_71_101 or k141_75_40

111. 5'-nucleotidase (dIMP)
   DIMP C10H12N4O7P + H2O => Deoxyinosine + Phosphate  (cytosol)

112. Nucleoside triphosphate pyrophosphorylase (datp), EC 3.6.1.19, 3.6.1.9
   DATP + H2O => DAMP + H+ + Diphosphate  (cytosol)
   Genes: k141_71_101

113. 5'-nucleotidase (dAMP), EC 3.1.3.5, 3.1.3.89
   DAMP + H2O => Deoxyadenosine + Phosphate  (cytosol)
   Genes: k141_106_13 or k141_33_39 or k141_87_31

114. Deoxyadenosine deaminase, EC 3.5.4.4
   Deoxyadenosine + H2O + H+ => Deoxyinosine + Ammonium  (cytosol)
   Genes: k141_90_27

115. Ribonucleoside-diphosphate reductase (GDP), EC 1.17.4.1
   GDP + Reduced thioredoxin => DGDP + H2O + Oxidized thioredoxin  (cytosol)
   Genes: k141_101_8 or k141_8_7 or k141_90_32 or k141_93_45

116. Deoxyguanylate kinase (dGMP:ATP), EC 2.7.4.12, 2.7.4.13, 2.7.4.8
   ATP + DGMP <=> ADP + DGDP  (cytosol)
   Genes: k141_32_175

117. Nucleoside-diphosphate kinase (ATP:dGDP), EC 2.7.4.6
   ATP + DGDP <=> ADP + DGTP  (cytosol)
   Genes: k141_33_241 or k141_71_64

118. Nucleoside triphosphate pyrophosphorylase (dgtp), EC 3.6.1.-, 3.6.1.19, 3.6.1.9
   DGTP + H2O => DGMP + H+ + Diphosphate  (cytosol)
   Genes: k141_71_101 or k141_92_13

119. 5'-nucleotidase (dGMP), EC 3.1.3.5, 3.1.3.89
   DGMP + H2O => Deoxyguanosine + Phosphate  (cytosol)
   Genes: k141_106_13 or k141_33_39 or k141_87_31

120. Nucleoside triphosphate tripolyhydrolase, EC 3.1.5.1
   DGTP + H2O => Deoxyguanosine + Inorganic triphosphate  (cytosol)
   Genes: k141_58_11

121. Ribonucleoside-diphosphate reductase (UDP), EC 1.17.4.1
   Reduced thioredoxin + UDP => DUDP + H2O + Oxidized thioredoxin  (cytosol)
   Genes: k141_101_8 or k141_8_7 or k141_90_32 or k141_93_45

122. Ribonucleoside triphosphate reductase  ATP, EC 1.17.4.2
   ATP + Reduced thioredoxin => DATP + H2O + Oxidized thioredoxin  (cytosol)
   Genes: k141_32_262 or k141_90_32

123. Ribonucleoside-triphosphate reductase (ATP) (flavodoxin)
   ATP + Flavodoxin (reduced) - obsolete => DATP + Flavodoxin (oxidized) - obsolete + H2O  (cytosol)
   Genes: (k141_23_31 and k141_32_262) or (k141_32_262 and k141_76_20) or (k141_23_31 and k141_32_261 and k141_32_262) or (k141_32_261 and k141_32_262 and k141_76_20)

124. Ribonucleoside triphosphate reductase  GTP, EC 1.17.4.2
   GTP + Reduced thioredoxin => DGTP + H2O + Oxidized thioredoxin  (cytosol)
   Genes: k141_32_262 or k141_90_32

125. Ribonucleoside-triphosphate reductase (GTP) (flavodoxin)
   Flavodoxin (reduced) - obsolete + GTP => DGTP + Flavodoxin (oxidized) - obsolete + H2O  (cytosol)
   Genes: (k141_23_31 and k141_32_262) or (k141_32_262 and k141_76_20) or (k141_23_31 and k141_32_261 and k141_32_262) or (k141_32_261 and k141_32_262 and k141_76_20)

Genes: k141_106_13, k141_90_27, k141_71_64, k141_92_29, k141_104_21, k141_110_162, k141_34_29, k141_71_65, k141_35_128, k141_32_14, k141_51_47, k141_27_28, k141_19_12, k141_93_80, k141_32_74, k141_71_142, k141_111_77, k141_32_175, k141_38_125, k141_49_2, k141_52_6, k141_76_13, k141_80_23, k141_71_140, k141_22_86, k141_79_10, k141_91_170, k141_35_342, k141_58_10, k141_71_101, k141_87_26, k141_92_60, k141_23_38, k141_33_241, k141_32_173, k141_33_39, k141_87_31, k141_90_11, k141_75_40, k141_110_14, k141_44_38, k141_87_49, k141_90_3, k141_44_26, k141_90_91, k141_92_13, k141_33_194, k141_85_42, k141_58_11, k141_111_131, k141_99_15, k141_101_8, k141_8_7, k141_90_32, k141_93_45, k141_32_262, k141_23_31, k141_76_20, k141_32_261, k141_32_87, k141_90_19, k141_92_37

Subsystem: Nucleotide Salvage Pathway